Glycerophospholipid metabolism in Limosilactobacillus reuteri
Subsystem of Lactobacillus reuteri strain KLR2001 (Tjmoutinho/Lactobacillus), a genome-scale metabolic model of Limosilactobacillus reuteri. It holds 9 reactions and 6 genes.
The model file names no subsystems; reactions are grouped by the subsystem or pathway that their identifiers have in BiGG, VMH, KEGG or MetaCyc, so a group may be only a fragment of its pathway.

1. sn-Glycero-3-phosphocholine glycerophosphohydrolase (rxn00758_c), EC 3.1.4.2, 3.1.4.46
   H2O + Glycerophosphocholine => H+ + Glycerol-3-phosphate + Choline  (cytosol)
   Genes: 1598_._293_._peg_._415

2. sn-Glycerol-3-phosphate:NADP+ 2-oxidoreductase (rxn00612_c), EC 1.1.1.94
   NADP + Glycerol-3-phosphate <=> NADPH + H+ + Glycerone-phosphate  (cytosol)
   Genes: 1598_._293_._peg_._2210 or 1598_._293_._peg_._2210

3. sn-Glycerol-3-phosphate:NAD+ 2-oxidoreductase (rxn00611_c), EC 1.1.1.8, 1.1.1.94
   NAD + Glycerol-3-phosphate <=> NADH + H+ + Glycerone-phosphate  (cytosol)
   Genes: 1598_._293_._peg_._2210 or 1598_._293_._peg_._2210

4. Acyl-CoA:glycerone-phosphate O-acyltransferase (rxn05919_c), EC 2.3.1.42
   Glycerone-phosphate + Acyl-CoA <=> CoA + Acylglycerone phosphate  (cytosol)
   Genes: 1598_._293_._peg_._719

5. sn-Glycero-3-phosphoethanolamine glycerophosphohydrolase (rxn01073_c), EC 3.1.4.2, 3.1.4.46
   H2O + Glycerophosphoethanolamine <=> H+ + Glycerol-3-phosphate + Aminoethanol  (cytosol)
   Genes: 1598_._293_._peg_._415

6. CTP:sn-glycerol-3-phosphate cytidylyltransferase (rxn00621_c), EC 2.7.7.39
   CTP + Glycerol-3-phosphate => PPi + CDPglycerol  (cytosol)

7. ethanolamine ammonia-lyase (acetaldehyde-forming) (rxn00539_c), EC 4.3.1.7
   Aminoethanol <=> NH3 + Acetaldehyde  (cytosol)
   Genes: 1598_._293_._peg_._770

8. ATP:choline phosphotransferase (rxn00751_c), EC 2.7.1.32
   ATP + Choline <=> ADP + H+ + Phosphocholine  (cytosol)
   Genes: 1598_._293_._peg_._553

9. CTP:ethanolamine-phosphate cytidylyltransferase (rxn01479_c), EC 2.7.7.14
   CTP + Phosphoethanolamine <=> PPi + CDPethanolamine  (cytosol)
   Genes: 1598_._293_._peg_._993